One subsystem of 1A01 (sirno/niche_expansion_data), a genome-scale metabolic model of an organism or community that the file does not name: 3 reactions and 1 gene.
The model file names no subsystems; reactions are grouped by the subsystem or pathway that their identifiers have in BiGG, VMH, KEGG or MetaCyc, so a group may be only a fragment of its pathway.

1. 4 carboxy 2 hydroxymuconate 6 semialdehyde dehydrogenase, EC 1.2.1.60
   H2O + NAD+ + 2-Hydroxy-5-carboxymethylmuconate-Semialdehyde -> 2 H+ + NADH + 5-Carboxymethyl-2-hydroxymuconate  (cytosol)

2. 5 carboxymethyl 2 hydroxymuconate delta isomerase, EC 5.3.3.10
   5-Carboxymethyl-2-hydroxymuconate -> 5-Carboxy-2-oxohept-3-enedioate  (cytosol)

3. 2-hydroxyhepta-2,4-diene-1,7-dioate isomerase
   2-Hydroxyhepta-2-4-dienedioate <-> 2-Oxohept-3-ene-1,7-dioate  (cytosol)
   Genes: SEED_fig_666_1450_peg_4774

Subsystem: Tyrosine metabolism